One subsystem of AGORA2 Ruminococcaceae nov ERR2221180, a genome-scale metabolic model of Ruminococcaceae nov ERR2221180, version 2.01: 8 reactions and 8 genes.

- 5-amino-1-(5-phospho-D-ribosyl)imidazole + H2O -> 4-Amino-5-hydroxymethyl-2-methylpyrimidine + glycolaldehyde + 0.5 O2 + phosphate in the cytosol. 4-amino-5-hydroxymethyl-2-methylpyrimidine synthetase, encoded by ERR2221180.contigs.RAST.CDS.272. MetaNetX MNXR80464.
- 4-Amino-5-hydroxymethyl-2-methylpyrimidine + ATP -> 4-Amino-2-methyl-5-phosphomethylpyrimidine + ADP + H+ in the cytosol. hydroxymethylpyrimidine kinase (ATP) (EC 2.7.1.49), encoded by ERR2221180.contigs.RAST.CDS.271. MetaNetX MNXR2985.
- 4-Amino-2-methyl-5-phosphomethylpyrimidine + ATP -> 2-Methyl-4-amino-5-hydroxymethylpyrimidine diphosphate + ADP in the cytosol. phosphomethylpyrimidine kinase (EC 2.7.4.7), encoded by ERR2221180.contigs.RAST.CDS.271. MetaNetX MNXR69768.
- 2-Methyl-4-amino-5-hydroxymethylpyrimidine diphosphate + 4-Methyl-5-(2-phosphoethyl)-thiazole + H+ -> Diphosphate + Thiamin monophosphate in the cytosol. thiamine-phosphate diphosphorylase (EC 2.5.1.3), encoded by ERR2221180.contigs.RAST.CDS.269. MetaNetX MNXR55960.
- 5-amino-1-(5-phospho-D-ribosyl)imidazole + H2O + NAD+ -> 4-Amino-2-methyl-5-phosphomethylpyrimidine + 2 Formate + 3 H+ + NADH in the cytosol. 4-amino-2-methyl-5-phosphomethylpyrimidine synthetase, no gene assigned. MetaNetX MNXR68362.
- 4-Methyl-5-(2-hydroxyethyl)-thiazole + ATP -> 4-Methyl-5-(2-phosphoethyl)-thiazole + ADP + H+ in the cytosol. hydroxyethylthiazole kinase (EC 2.7.1.50), encoded by ERR2221180.contigs.RAST.CDS.270. MetaNetX MNXR2946.
- ATP + L-cysteine + 1-deoxy-D-xylulose 5-phosphate + L-tyrosine -> 4-Hydroxy-benzyl alcohol + 4-Methyl-5-(2-phosphoethyl)-thiazole + L-alanine + AMP + CO2 + H2O + H+ + Diphosphate in the cytosol. thiazole phosphate synthesis, encoded by (ERR2221180.contigs.RAST.CDS.2292 or ERR2221180.contigs.RAST.CDS.1654 or ERR2221180.contigs.RAST.CDS.948) and unknown genes. MetaNetX MNXR69971.
- ATP + Thiamin -> AMP + H+ + Thiamine diphosphate in the cytosol. Thiamin Pyrophosphokinase (Ec 2.7.6.2), encoded by ERR2221180.contigs.RAST.CDS.1834. KEGG R00619; MetaNetX MNXR104886.

Genes: ERR2221180.contigs.RAST.CDS.272, ERR2221180.contigs.RAST.CDS.270, ERR2221180.contigs.RAST.CDS.271, ERR2221180.contigs.RAST.CDS.2292, ERR2221180.contigs.RAST.CDS.1654, ERR2221180.contigs.RAST.CDS.948, ERR2221180.contigs.RAST.CDS.1834, ERR2221180.contigs.RAST.CDS.269

Subsystem: Thiamine metabolism